Cardiolipin Biosynthesis CL(18:2(9Z,12Z)/18:2(9Z,12Z)/18:2(9Z,12Z)/18:3(9Z,12Z,15Z)) (SMP0085254, PW086272)

Organism: Caenorhabditis elegans
Category: Metabolic

Description
Cardiolipin (CL) is an important component of the inner mitochondrial membrane where it constitutes about 20% of the total lipid composition. It is essential for the optimal function of numerous enzymes that are involved in mitochondrial energy metabolism (Wikipedia). Cardiolipin biosynthesis occurs mainly in the mitochondria, but there also exists an alternative synthesis route for CDP-diacylglycerol that takes place in the endoplasmic reticulum. This second route may supplement this pathway. All membrane-localized enzymes are coloured dark green in the image. First, dihydroxyacetone phosphate (or glycerone phosphate) from glycolysis is used by the cytosolic enzyme glycerol-3-phosphate dehydrogenase [NAD(+)] to synthesize sn-glycerol 3-phosphate. Second, the mitochondrial outer membrane enzyme glycerol-3-phosphate acyltransferase esterifies an acyl-group to the sn-1 position of sn-glycerol 3-phosphate to form 1-acyl-sn-glycerol 3-phosphate (lysophosphatidic acid or LPA). Third, the enzyme 1-acyl-sn-glycerol-3-phosphate acyltransferase converts LPA into phosphatidic acid (PA or 1,2-diacyl-sn-glycerol 3-phosphate) by esterifying an acyl-group to the sn-2 position of the glycerol backbone. PA is then transferred to the inner mitochondrial membrane to continue cardiolipin synthesis. Fourth, magnesium-dependent phosphatidate cytidylyltransferase catalyzes the conversion of PA into CDP-diacylglycerol. Fifth, CDP-diacylglycerol--glycerol-3-phosphate 3-phosphatidyltransferase synthesizes phosphatidylglycerophosphate (PGP). Sixth, phosphatidylglycerophosphatase and protein-tyrosine phosphatase dephosphorylates PGP to form phosphatidylglycerol (PG). Last, cardiolipin synthase catalyzes the synthesis of cardiolipin by transferring a phosphatidyl group from a second CDP-diacylglycerol to PG.

Reactions
1. NADH + Dihydroxyacetone phosphate + Hydrogen Ion => NAD + Glycerol 3-phosphate; enzyme: Glycerol-3-phosphate dehydrogenase [NAD(+)], cytoplasmic (gpdh-2)
2. Linoleoyl-CoA + Glycerol 3-phosphate => Coenzyme A + LPA(18:2(9Z,12Z)/0:0); enzyme: Probable glycerol-3-phosphate acyltransferase, mitochondrial (acl-6)
3. Linoleoyl-CoA + LPA(18:2(9Z,12Z)/0:0) => Coenzyme A + PA(18:2(9Z,12Z)/18:2(9Z,12Z)); enzyme: Putative 1-acyl-sn-glycerol-3-phosphate acyltransferase acl-1 (acl-1)
4. Transport: PA(18:2(9Z,12Z)/18:2(9Z,12Z)) [Mitochondrial Outer Membrane] => PA(18:2(9Z,12Z)/18:2(9Z,12Z)) [Mitochondrial Inner Membrane]
5. Cytidine triphosphate + PA(18:2(9Z,12Z)/18:2(9Z,12Z)) => CDP-DG(18:2(9Z,12Z)/18:2(9Z,12Z)) + Pyrophosphate; enzyme: Phosphatidate cytidylyltransferase (cdgs-1); EC 2.7.7.41
6. CDP-DG(18:2(9Z,12Z)/18:2(9Z,12Z)) + Glycerol 3-phosphate => Cytidine monophosphate + PGP(18:2(9Z,12Z)/18:2(9Z,12Z)); enzyme: CDP-diacylglycerol--glycerol-3-phosphate 3-phosphatidyltransferase (pgs-1); EC 2.7.8.5
7. Water + PGP(18:2(9Z,12Z)/18:2(9Z,12Z)) => Phosphate + PG(18:2(9Z,12Z)/18:2(9Z,12Z)); enzyme: Uncharacterized protein (F13D11.3)
8. CDP-DG(18:2(9Z,12Z)/18:3(9Z,12Z,15Z)) + PG(18:2(9Z,12Z)/18:2(9Z,12Z)) => Cytidine monophosphate + CL(18:2(9Z,12Z)/18:2(9Z,12Z)/18:2(9Z,12Z)/18:3(9Z,12Z,15Z)); enzyme: Probable cardiolipin synthase (CMP-forming) (crls-1)

Linked pathways
Glycolysis via Dihydroxyacetone phosphate

Proteins
Probable glycerol-3-phosphate dehydrogenase 2 (gpdh-2, P34517); Probable cardiolipin synthase (CMP-forming) (crls-1, O01916); Uncharacterized protein (F13D11.3, Q19388); CDP-diacylglycerol--glycerol-3-phosphate 3-phosphatidyltransferase (pgs-1, Q9BL79); Phosphatidate cytidylyltransferase (cdgs-1, P53439); Putative 1-acyl-sn-glycerol-3-phosphate acyltransferase acl-1 (acl-1, Q93841); Probable glycerol-3-phosphate acyltransferase, mitochondrial (acl-6, Q22949)

Metabolites
CDP-DG(18:2(9Z,12Z)/18:2(9Z,12Z)); CDP-DG(18:2(9Z,12Z)/18:3(9Z,12Z,15Z)); CL(18:2(9Z,12Z)/18:2(9Z,12Z)/18:2(9Z,12Z)/18:3(9Z,12Z,15Z)); Coenzyme A; Cytidine monophosphate; Cytidine triphosphate; Dihydroxyacetone phosphate; Glycerol 3-phosphate; Hydrogen Ion; LPA(18:2(9Z,12Z)/0:0); Linoleoyl-CoA; NAD; NADH; PA(18:2(9Z,12Z)/18:2(9Z,12Z)); PG(18:2(9Z,12Z)/18:2(9Z,12Z)); PGP(18:2(9Z,12Z)/18:2(9Z,12Z)); Phosphate; Pyrophosphate; Water

References
PMID 22409430, PMID 28978773, PMID 26121959